CAG-269_sp944387495 (ParkinsonLab/Chicken_microbiome): hypotaurine degradation
Organism: an organism or community that the file does not name
25 reactions and 1 gene.

- H2O + NADP + 2,5-Dioxopentanoate ⇌ 2 H+ + NADPH + 2-Oxoglutarate in the cytosol. 2,5-dioxopentanoate:NADP+ 5-oxidoreductase (EC 1.2.1.3, 1.1.1.70), encoded by k141_96_3746_1176. KEGG R00264; MetaNetX MNXR106443.
- H2O + NAD + Acetaldehyde → 2 H+ + NADH + Acetate in the cytosol. Acetaldehyde:NAD+ oxidoreductase (EC 1.2.1.3, 1.1.1.70), encoded by k141_96_3746_1176. KEGG R00710; MetaNetX MNXR95749.
- 2 H+ + NADH + beta-Alanine ⇌ H2O + NAD + 3-Aminopropanal in the cytosol. 3-aminopropanal:NAD+ oxidoreductase (EC 1.2.1.3, 1.1.1.70), encoded by k141_96_3746_1176. KEGG R00904; MetaNetX MNXR95748.
- H2O + NAD + D-Glyceraldehyde → 2 H+ + NADH + Glycerate in the cytosol. D-Glyceraldehyde:NAD+ oxidoreductase (EC 1.2.1.3, 1.1.1.70), encoded by k141_96_3746_1176. KEGG R01752; MetaNetX MNXR100310.
- H2O + NADP + 4-Aminobutanal → 2 H+ + NADPH + GABA in the cytosol. 4-Aminobutyraldehyde:NAD+ oxidoreductase (EC 1.2.1.3, 1.1.1.70), encoded by k141_96_3746_1176. KEGG R01986; MetaNetX MNXR94991.
- H2O + NAD + 4-Aminobutanal → 2 H+ + NADH + GABA in the cytosol. 4-aminobutanal:NAD+ 1-oxidoreductase (EC 1.2.1.3, 1.1.1.70), encoded by k141_96_3746_1176. KEGG R02549; MetaNetX MNXR95191.
- H2O + NAD + Indoleacetaldehyde ⇌ 2 H+ + NADH + Indoleacetate in the cytosol. Indole-3-acetaldehyde:NAD+ oxidoreductase (EC 1.2.1.3, 1.1.1.70), encoded by k141_96_3746_1176. KEGG R02678; MetaNetX MNXR95744.
- H2O + NAD + 2-Propyn-1-al ⇌ 2 H+ + NADH + Propynoate in the cytosol. 2-Propyn-1-al:NAD+ oxidoreductase (EC 1.2.1.3, 1.1.1.70), encoded by k141_96_3746_1176. KEGG R02940; MetaNetX MNXR107839.
- 2 H2O + NAD + Glucurone → 3 H+ + NADH + D-Glucarate in the cytosol. D-Glucuronolactone:NAD+ oxidoreductase (EC 1.2.1.3, 1.1.1.70), encoded by k141_96_3746_1176. KEGG R02957; MetaNetX MNXR95753.
- H2O + NAD + 4-Trimethylammoniobutanal ⇌ 2 H+ + NADH + gamma-butyrobetaine in the cytosol. 4-Trimethylammoniobutanal:NAD+ 1-oxidoreductase (EC 1.2.1.3, 1.1.1.70), encoded by k141_96_3746_1176. KEGG R03283; MetaNetX MNXR108074.
- H2O + NAD + Protocatechuatealdehyde ⇌ 2 H+ + NADH + Homoprotocatechuate in the cytosol. 3,4-Dihydroxyphenylacetaldehyde:NAD+ oxidoreductase (EC 1.2.1.3, 1.1.1.70), encoded by k141_96_3746_1176. KEGG R03300; MetaNetX MNXR94831.
- H2O + NAD + 3-Oxo-2-methylpropanoate ⇌ 2 H+ + NADH + Methylmalonate in the cytosol. (S)-Methylmalonate semialdehyde:NAD+ oxidoreductase (EC 1.2.1.3, 1.1.1.70), encoded by k141_96_3746_1176.
- H2O + NAD + Imidazole acetaldehyde ⇌ 2 H+ + NADH + 4-Imidazoleacetate in the cytosol. Imidazole acetaldehyde:NAD+ oxidoreductase (EC 1.2.1.3, 1.1.1.70), encoded by k141_96_3746_1176. KEGG R04065; MetaNetX MNXR95745.
- H2O + NAD + 3alpha,7alpha-Dihydroxy-5beta-cholestan-26-al ⇌ 2 H+ + NADH + 3alpha,7alpha-Dihydroxy-5beta-cholestanate in the cytosol. 3alpha,7alpha-Dihydroxy-5beta-cholestan-26-al:NAD+ oxidoreductase (EC 1.2.1.3, 1.1.1.70), encoded by k141_96_3746_1176. KEGG R04506; MetaNetX MNXR108934.
- H2O + NAD + 3,4-Dihydroxymandelaldehyde ⇌ 2 H+ + NADH + Dihydroxymandelic acid in the cytosol. 3,4-Dihydroxymandelaldehyde:NAD+ oxidoreductase (EC 1.2.1.3, 1.1.1.70), encoded by k141_96_3746_1176. KEGG R04882; MetaNetX MNXR109188.
- H2O + NAD + 3-Methoxy-4-hydroxyphenylglycolaldehyde ⇌ 2 H+ + NADH + Vanillylmandelic acid in the cytosol. 3-Methoxy-4-hydroxyphenylglycolaldehyde:NAD+ oxidoreductase (EC 1.2.1.3, 1.1.1.70), encoded by k141_96_3746_1176. KEGG R04891; MetaNetX MNXR109196.
- H2O + NAD + 5-Hydroxyindoleacetaldehyde ⇌ 2 H+ + NADH + 5-Hydroxyindoleacetate in the cytosol. 5-Hydroxyindoleacetaldehyde:NAD+ oxidoreductase (EC 1.2.1.3, 1.1.1.70), encoded by k141_96_3746_1176. KEGG R04903; MetaNetX MNXR109205.
- H2O + NAD + N4-Acetylaminobutanal ⇌ 2 H+ + NADH + 4-Acetamidobutanoate in the cytosol. N4-Acetylaminobutanal:NAD+ oxidoreductase (EC 1.2.1.3, 1.1.1.70), encoded by k141_96_3746_1176. KEGG R05050; MetaNetX MNXR101805.
- H2O + NAD + 2-Chloroethanal ⇌ 2 H+ + NADH + Chloroacetic acid in the cytosol. Chloroacetaldehyde:NAD+ oxidoreductase (EC 1.2.1.3, 1.1.1.70), encoded by k141_96_3746_1176. KEGG R05286; MetaNetX MNXR109457.
- H2O + NAD + Perillaldehyde ⇌ 2 H+ + NADH + Perillic acid in the cytosol. Aldehyde:NAD+ oxidoreductase (EC 1.2.1.3, 1.1.1.70), encoded by k141_96_3746_1176. KEGG R06366; MetaNetX MNXR110183.
- H2O + NAD + octanal ⇌ 2 H+ + NADH + octanoate in the cytosol. 1-octanal dehydrogenase (NAD+) (EC 1.2.1.3, 1.1.1.70), encoded by k141_96_3746_1176. MetaNetX MNXR95760.
- H2O + NAD + 1-Octanal ⇌ 2 H+ + NADH + octanoate in the cytosol. fatty aldehyde dehydrogenase (EC 1.2.1.3, 1.1.1.70), encoded by k141_96_3746_1176.
- H2O + Acetaldehyde + NADP → 2 H+ + NADPH + Acetate in the cytosol. aldehyde dehydrogenase, putative / antiquitin, putative (EC 1.2.1.3, 1.1.1.70), encoded by k141_96_3746_1176.
- H2O + NAD + 3-Butyn-1-al ⇌ 2 H+ + NADH + 3-Butynoate in the cytosol. 3-Butyn-1-al:NAD+ oxidoreductase (EC 1.2.1.3, 1.1.1.70), encoded by k141_96_3746_1176.
- H2O + NAD + 2-Oxopropanal → 2 H+ + Pyruvate + NADH in the cytosol. ALDEHYDE DEHYDROGENASE (EC 1.2.1.3, 1.1.1.70), encoded by k141_96_3746_1176.